Citrate cycle (TCA cycle) in Lactiplantibacillus plantarum
Subsystem of Lactobacillus plantarum strain K35 (Tjmoutinho/Lactobacillus), a genome-scale metabolic model of Lactiplantibacillus plantarum. It holds 3 reactions and 2 genes.
The model file names no subsystems; reactions are grouped by the subsystem or pathway that their identifiers have in BiGG, VMH, KEGG or MetaCyc, so a group may be only a fragment of its pathway.

reaction | equation | compartment | EC | gene rule | PMID
rxn00799_c: (S)-malate hydro-lyase (fumarate-forming) | L-Malate <=> H2O + Fumarate | cytosol | 4.2.1.2 | 1590_._326_._peg_._1021 | -
rxn02376_c: 3-Carboxy-1-hydroxypropyl-ThPP:lipoamde | Lipoamide + 3-Carboxy-1-hydroxypropyl-ThPP <=> TPP + S-Succinyldihydrolipoamide | cytosol | 1.2.4.2 | 1590_._326_._peg_._1948 | -
rxn00441_c: 2-Oxoglutarate:Thiamin diphosphate 2-oxidoreductase(decarboxylating | 2-Oxoglutarate + TPP + H+ => CO2 + 3-Carboxy-1-hydroxypropyl-ThPP | cytosol | 1.2.4.2 | 1590_._326_._peg_._1948 | -